filtered-Reactions.tbl (DriesClose/Validation-PaRMMoSaHN): pyruvate fermentation to butanoate
Organism: an organism or community that the file does not name
27 reactions and 7 genes.

reaction | equation | compartment | EC | gene rule | PMID
rxn00178_c0: Acetyl-CoA:acetyl-CoA C-acetyltransferase | 2 Acetyl-CoA <=> CoA + Acetoacetyl-CoA | cytosol | 2.3.1.16, 2.3.1.9 | OCPOBL_18985 | -
rxn01451_c0: (S)-3-Hydroxybutanoyl-CoA:NAD+ oxidoreductase | NAD + (S)-3-Hydroxybutyryl-CoA <=> H+ + NADH + Acetoacetyl-CoA | cytosol | 1.1.1.35 | OCPOBL_18975 | -
rxn01236_c0: ATP:butanoate 1-phosphotransferase | ATP + Butyrate <=> ADP + Butanoylphosphate | cytosol | 2.7.2.14, 2.7.2.7 | OCPOBL_18940 or OCPOBL_21670 | -
rxn02167_c0: (S)-3-Hydroxybutanoyl-CoA hydro-lyase | (S)-3-Hydroxybutyryl-CoA <=> H2O + Crotonyl-CoA | cytosol | 4.2.1.150 | - | -
rxn02168_c0: (3R)-3-Hydroxybutanoyl-CoA hydro-lyase | (R)-3-Hydroxybutanoyl-CoA <=> H2O + Crotonyl-CoA | cytosol | 4.2.1.150 | - | -
rxn03874_c0: rxn03874 | H+ + H2O + Crotonyl-CoA <=> 3-Hydroxybutanoyl-CoA | cytosol | 4.2.1.150 | - | -
rxn90001_c0: Butyryl-CoA dehydrogenase (Etf complex) | 2 NADH + Crotonyl-CoA + 2 Oxidizedferredoxin => 2 NAD + Butyryl-CoA + 2 Reducedferredoxin | cytosol | 1.3.1.109 | OCPOBL_18970 | -
rxn00874_c0: butanoyl-CoA:acetyl-CoA C-butanoyltransferase | Acetyl-CoA + Butyryl-CoA <=> CoA + 3-Oxohexanoyl-CoA | cytosol | 2.3.1.9, 2.3.1.16 | OCPOBL_18985 | -
rxn03249_c0: (S)-Hydroxyhexanoyl-CoA:NAD+ oxidoreductase | NAD + (S)-Hydroxyhexanoyl-CoA <=> H+ + NADH + 3-Oxohexanoyl-CoA | cytosol | 1.1.1.35 | OCPOBL_18975 | -
rxn05938_c0: pyruvate ferredoxin oxidoreductase | CO2 + H+ + Acetyl-CoA + 2 Reducedferredoxin <=> Pyruvate + CoA + 2 Oxidizedferredoxin | cytosol | 1.2.7.1 | OCPOBL_02565 or OCPOBL_19005 | -
rxn03239_c0: (S)-3-Hydroxyhexadecanoyl-CoA:NAD+ oxidoreductase | NAD + (S)-3-Hydroxyhexadecanoyl-CoA <=> H+ + NADH + 3-Oxopalmitoyl-CoA | cytosol | 1.1.1.35 | OCPOBL_18975 | -
rxn03242_c0: (S)-3-Hydroxydodecanoyl-CoA:NAD+ oxidoreductase | NAD + (S)-3-Hydroxydodecanoyl-CoA <=> H+ + NADH + 3-Oxododecanoyl-CoA | cytosol | 1.1.1.35 | OCPOBL_18975 | -
rxn03244_c0: (S)-Hydroxydecanoyl-CoA:NAD+ oxidoreductase | NAD + (S)-Hydroxydecanoyl-CoA <=> H+ + NADH + 3-Oxodecanoyl-CoA | cytosol | 1.1.1.35 | OCPOBL_18975 | -
rxn03246_c0: (S)-Hydroxyoctanoyl-CoA:NAD+ oxidoreductase | NAD + (S)-Hydroxyoctanoyl-CoA <=> H+ + NADH + 3-Oxooctanoyl-CoA | cytosol | 1.1.1.35 | OCPOBL_18975 | -
rxn03287_c0: 3alpha,7alpha,24-trihydroxy-5beta-cholestanoyl-CoA:NAD+ oxidoreductase | NAD + 3alpha,7alpha,24-Trihydroxy-5beta-cholestanoyl-CoA <=> H+ + NADH + 3alpha,7alpha-Dihydroxy-5beta-24-oxocholestanoyl-CoA | cytosol | 1.1.1.35 | OCPOBL_18975 | -
rxn03289_c0: 3alpha,7alpha,12alpha,24-tetrahydroxy-5beta-cholestanoyl-CoA:NAD+ oxidoreductase | NAD + 3alpha,7alpha,12alpha,24-Tetrahydroxy-5beta-cholestanoyl-CoA <=> H+ + NADH + 3alpha,7alpha,12alpha-Trihydroxy-5beta-24-oxocholestanoyl-CoA | cytosol | 1.1.1.35 | OCPOBL_18975 | -
rxn15495_c0: 3alpha,7alpha,12alpha,24-tetrahydroxy-5beta-cholestanoyl-CoA:NAD+ oxidoreductase | NAD + (24R,25R)-3alpha,7alpha,12alpha,24-Tetrahydroxy-5beta-cholestan-26- oyl-CoA <=> H+ + NADH + 3alpha,7alpha,12alpha-Trihydroxy-5beta-24-oxocholestanoyl-CoA | cytosol | 1.1.1.35 | OCPOBL_18975 | -
rxn03860_c0: (3S)-3-Hydroxyacyl-CoA:NAD+ oxidoreductase | NAD + (Hydroxymethylphenyl)succinyl-CoA <=> H+ + NADH + Benzoylsuccinyl-CoA | cytosol | 1.1.1.35 | OCPOBL_18975 | -
rxn04750_c0: (S)-3-hydroxyacyl-CoA:NAD+ oxidoreductase | H+ + NADH + 3-Oxoadipyl-CoA => NAD + (3S)-3-Hydroxyadipyl-CoA | cytosol | 1.1.1.35 | OCPOBL_18975 | -
rxn06037_c0: (3S)-3-Hydroxyacyl-CoA:NAD+ oxidoreductase | NAD + (S)-3-Hydroxyacyl-CoA <=> H+ + NADH + 3-Oxoacyl-CoA | cytosol | 1.1.1.35 | OCPOBL_18975 | -
rxn06777_c0: (S)-3-Hydroxytetradecanoyl-CoA:NAD+ oxidoreductase | H+ + NADH + 3-Oxotetradecanoyl-CoA => NAD + (S)-3-Hydroxytetradecanoyl-CoA | cytosol | 1.1.1.35 | OCPOBL_18975 | -
rxn07680_c0: rxn07680 | NAD + 3-Hydroxy-OPC8-CoA <=> H+ + NADH + 3-Oxo-OPC8-CoA | cytosol | 1.1.1.35 | OCPOBL_18975 | -
rxn07684_c0: rxn07684 | NAD + 3-Hydroxy-OPC6-CoA <=> H+ + NADH + 3-Oxo-OPC6-CoA | cytosol | 1.1.1.35 | OCPOBL_18975 | -
rxn07688_c0: rxn07688 | NAD + 3-Hydroxy-OPC4-CoA <=> H+ + NADH + 3-Oxo-OPC4-CoA | cytosol | 1.1.1.35 | OCPOBL_18975 | -
rxn07883_c0: 3-hydroxy-5-methylhex-4-enoyl-CoA:NAD+ oxidoreductase | NAD + 3-Hydroxy-5-methylhex-4-enoyl-CoA <=> H+ + NADH + 5-Methyl-3-oxo-4-hexenoyl-CoA | cytosol | 1.1.1.35 | OCPOBL_18975 | -
rxn08700_c0: 3-hydroxyacyl-CoA dehydrogenase (3-oxooctadecanoyl-CoA) | NAD + (S)-3-Hydroxyoctadecanoyl-CoA => H+ + NADH + 3-Oxostearoyl-CoA | cytosol | 1.1.1.35 | OCPOBL_18975 | -
rxn15510_c0: 3-Hydroxy-2-methylpropanoate:NAD+ oxidoreductase | NAD + (2R)-3-hydroxy-2-methylpropanoate <=> H+ + NADH + (2S)-2-methyl-3-oxopropanoate | cytosol | 1.1.1.35 | OCPOBL_18975 | -

Genes: OCPOBL_18985, OCPOBL_18940, OCPOBL_21670, OCPOBL_18975, OCPOBL_02565, OCPOBL_19005, OCPOBL_18970